Reduced_model_CF_ZeLa_P8_Bio147 (LewisLabUCSD/iCHO3K): GLYCOSPHINGOLIPID METABOLISM
Organism: an organism or community that the file does not name
35 reactions and 45 genes.

1. Galactosylceramide Sulfotransferase (HMR_0792)
   d-galactosyl-n-acylsphingosine + 3'-phosphoadenosine 5'-phosphosulfate; (2r,3s,4r,5r)-5-(6-amino-9h-purin-9-yl)-4-hydroxy-2-({[(sulfonatooxy)phosphinato]oxy}methyl)oxolan-3-yl phosphate => H+ + sulfatide galactocerebroside + adenosine 3',5'-bismonophosphate  (lysosome)
   Genes: Gal3st1

2. Galactosylceramidase (HMR_0793)
   h2o + d-galactosyl-n-acylsphingosine => d-glucose + n-acylsphingosine  (lysosome)
   Genes: Galc

3. Beta-Galactoside Alpha-2, 3-Sialyltransferase (HMR_0817)
   cmp-n-acetylneuraminate + gibberellin a1(1-) => H+ + cmp c9h12n3o8p + gm1b  (cytosol)
   Genes: LOC113830741 or St3gal4 or St3gal2

4. HMR 0823 (HMR_0823)
   cmp-n-acetylneuraminate + gm1b => H+ + cmp c9h12n3o8p + n-acetylneuraminosyl-d-galactosyl-n-acetyl-d-galactosaminyl-(n-acetylneuraminosyl)-d-galactosyl-d-glucosylceramide dianion  (cytosol)
   Genes: St6galnac5 or St6galnac4 or St6galnac6 or St6galnac3

5. Beta-Galactosidase (HMR_0819)
   h2o + gibberellin a1(1-) => d-galactose + gibberellin a2  (cytosol)
   Genes: Lct or Glb1l or Glb1

6. Lactosylceramide Alpha-2, 3-Sialyltransferase (HMR_0849)
   cmp-n-acetylneuraminate + gibberellin a2 => H+ + cmp c9h12n3o8p + n-acetyl-beta-d-galactosaminyl-(1->4)-[alpha-n-acetylneuraminosyl-(2->3)]-beta-d-galactosyl-beta-d-glucosyl-(1<->1)-ceramide anion  (cytosol)
   Genes: LOC113836690 or St3gal5

7. Beta-N-Acetylhexosaminidase (HMR_0828)
   h2o + n-acetyl-beta-d-galactosaminyl-(1->4)-[alpha-n-acetylneuraminosyl-(2->3)]-beta-d-galactosyl-beta-d-glucosyl-(1<->1)-ceramide anion => n-acetyl-d-galactosamine + alpha-n-acetylneuraminosyl-(2->3)-beta-d-galactosyl-(1->4)-beta-d-glucosylceramide(1-); gm3  (cytosol)
   Genes: LOC100756663 or LOC100756951 or LOC100766960 or Hexd or Hexa

8. Exo-Alpha-Sialidase (HMR_0825)
   h2o + alpha-n-acetylneuraminosyl-(2->3)-beta-d-galactosyl-(1->4)-beta-d-glucosylceramide(1-); gm3 => n-acetylneuraminate + galactosyl glucosyl ceramide  (cytosol)
   Genes: Neu2 or Neu3 or Neu4 or Neu1

9. Lactosylceramide Alpha-2, 3-Sialyltransferase (HMR_0824)
   cmp-n-acetylneuraminate + galactosyl glucosyl ceramide => H+ + cmp c9h12n3o8p + alpha-n-acetylneuraminosyl-(2->3)-beta-d-galactosyl-(1->4)-beta-d-glucosylceramide(1-); gm3  (cytosol)
   Genes: St3gal5

10. (N-Acetylneuraminyl)-Galactosylglucosylceramide N-Acetylgalactosaminyltransferase (HMR_0827)
   udp-n-acetyl-d-galactosamine + alpha-n-acetylneuraminosyl-(2->3)-beta-d-galactosyl-(1->4)-beta-d-glucosylceramide(1-); gm3 => H+ + udp c9h11n2o12p2 + n-acetyl-beta-d-galactosaminyl-(1->4)-[alpha-n-acetylneuraminosyl-(2->3)]-beta-d-galactosyl-beta-d-glucosyl-(1<->1)-ceramide anion  (cytosol)
   Genes: B4galnt1

11. Alpha-N-Acetylneuraminate Alpha-2, 8-Sialyltransferase (HMR_0851)
   cmp-n-acetylneuraminate + n-acetyl-beta-d-galactosaminyl-(1->4)-[alpha-n-acetylneuraminosyl-(2->3)]-beta-d-galactosyl-beta-d-glucosyl-(1<->1)-ceramide anion => H+ + cmp c9h12n3o8p + gd2  (cytosol)
   Genes: St8sia1

12. Ganglioside Galactosyltransferase (HMR_0843)
   udpgalactose + gd2 => H+ + udp c9h11n2o12p2 + gd1b  (cytosol)
   Genes: B3galt4 or B3galt4

13. Beta-Galactoside Alpha-2, 3-Sialyltransferase (HMR_0844)
   cmp-n-acetylneuraminate + gd1b => H+ + cmp c9h12n3o8p + gt1b  (cytosol)
   Genes: LOC113830741 or St3gal4 or St3gal2

14. HMR 0846 (HMR_0846)
   cmp-n-acetylneuraminate + gt1b => H+ + cmp c9h12n3o8p + gq1b  (cytosol)
   Genes: St8sia5

15. Exo-Alpha-Sialidase (HMR_0847)
   h2o + gq1b => n-acetylneuraminate + gt1b  (cytosol)
   Genes: Neu2 or Neu3 or Neu1

16. Alpha-N-Acetylneuraminate Alpha-2, 8-Sialyltransferase (HMR_0841)
   cmp-n-acetylneuraminate + alpha-n-acetylneuraminosyl-(2->3)-beta-d-galactosyl-(1->4)-beta-d-glucosylceramide(1-); gm3 => H+ + cmp c9h12n3o8p + gd3  (cytosol)
   Genes: St8sia1

17. Lactosylceramide 1, 3-N-Acetyl-Beta-D-Glucosaminyltransferase (HMR_0859)
   udp-n-acetyl-d-glucosamine + galactosyl glucosyl ceramide => H+ + udp c9h11n2o12p2 + lactotriaosylceramide  (cytosol)
   Genes: B3gnt5

18. HMR 0875 (HMR_0875)
   udpgalactose + lactotriaosylceramide => H+ + udp c9h11n2o12p2 + paragloboside  (cytosol)
   Genes: B4galt1 or B4galt2 or B4galt4 or B4galt3

19. N-Acetyllactosaminide Beta-1, 3-N-Acetylglucosaminyltransferase (HMR_0889)
   udp-n-acetyl-d-glucosamine + paragloboside => H+ + udp c9h11n2o12p2 + nlc5cer  (cytosol)
   Genes: B3gnt2 or B4gat1 or B3gnt4 or B3gnt3

20. HMR 0890 (HMR_0890)
   udpgalactose + nlc5cer => H+ + udp c9h11n2o12p2 + nLc6Cer  (cytosol)
   Genes: B4galt1 or B4galt2 or B4galt4 or B4galt3

21. HMR_0898
   gdp-l-fucose + nLc6Cer => H+ + gdp c10h12n5o11p2 + vi2fuc-nlc6  (cytosol)
   Genes: Fut1 or LOC113836307

22. Fucosylgalactoside 3-Alpha-Galactosyltransferase (HMR_0901)
   udpgalactose + vi2fuc-nlc6 => H+ + udp c9h11n2o12p2 + (gal)4 (glc)1 (glcnac)2 (lfuc)1 (cer)1 (14)  (cytosol)
   Genes: Abo or Abo

23. Lactosylceramide Alpha-2, 3-Sialyltransferase (HMR_0820)
   cmp-n-acetylneuraminate + gibberellin a1(1-) => H+ + cmp c9h12n3o8p + ganglioside gm1  (cytosol)
   Genes: St3gal5

24. Beta-Galactosidase (HMR_0830)
   h2o + ganglioside gm1 => d-galactose + n-acetyl-beta-d-galactosaminyl-(1->4)-[alpha-n-acetylneuraminosyl-(2->3)]-beta-d-galactosyl-beta-d-glucosyl-(1<->1)-ceramide anion  (cytosol)
   Genes: Lct or Glb1l or Glb1

25. Beta-Galactoside Alpha-2, 3-Sialyltransferase (HMR_0837)
   cmp-n-acetylneuraminate + ganglioside gm1 => H+ + cmp c9h12n3o8p + n-acetylneuraminosyl-d-galactosyl-n-acetyl-d-galactosaminyl-(n-acetylneuraminosyl)-d-galactosyl-d-glucosylceramide dianion  (cytosol)
   Genes: LOC113830741 or St3gal4 or St3gal2

26. RE2677 (RE2677G)
   udpgalactose + n-acylsphingosine => H+ + udp c9h11n2o12p2 + d-galactosyl-n-acylsphingosine  (Golgi apparatus)
   Genes: LOC100757466

27. Alpha-Galactosidase (HMR_0803)
   h2o + trihexosyl ceramide => d-galactose + galactosyl glucosyl ceramide  (cytosol)
   Genes: Gla

28. Globotriaosylceramide 3-Beta-N-Acetylgalactosaminyltransferase (HMR_0805)
   trihexosyl ceramide + udp-n-acetyl-d-galactosamine => H+ + udp c9h11n2o12p2 + globoside  (cytosol)
   Genes: B3galnt1

29. Beta-N-Acetylhexosaminidase (HMR_0807)
   h2o + globoside => n-acetyl-d-galactosamine + trihexosyl ceramide  (cytosol)
   Genes: LOC100756663 or LOC100756951 or LOC100766960 or Hexd or Hexa

30. Globoside Alpha-N-Acetylgalactosaminyltransferase (HMR_0810)
   globoside + udp-n-acetyl-d-galactosamine => H+ + udp c9h11n2o12p2 + n-acetyl-d-galactosaminyl-n-acetyl-d-galactosaminyl-1,3-d-galactosyl-1,4-d-galactosyl-1,4-d-glucosylceramide  (cytosol)
   Genes: Gbgt1

31. Alpha-N-Acetylgalactosaminidase (HMR_0811)
   h2o + n-acetyl-d-galactosaminyl-n-acetyl-d-galactosaminyl-1,3-d-galactosyl-1,4-d-galactosyl-1,4-d-glucosylceramide => n-acetyl-d-galactosamine + globoside  (cytosol)
   Genes: Naga

32. Globotriaosylceramide 3-Beta-N-Acetylgalactosaminyltransferase (HMR_0806)
   udp-n-acetyl-d-galactosamine + trihexosyl ceramide => H+ + udp c9h11n2o12p2 + globoside  (lysosome)
   Genes: B3galnt1

33. Beta-N-Acetylhexosaminidase (HMR_0808)
   h2o + globoside => n-acetyl-d-galactosamine + trihexosyl ceramide  (lysosome)
   Genes: LOC100756663 or LOC100756951 or LOC100766960 or Hexd or Hexa

34. HMR 0835 (HMR_0835)
   gm2a + n-acetyl-beta-d-galactosaminyl-(1->4)-[alpha-n-acetylneuraminosyl-(2->3)]-beta-d-galactosyl-beta-d-glucosyl-(1<->1)-ceramide anion => gm2a:gm2-ganglioside  (lysosome)
   Genes: Gm2a

35. Beta-N-Acetylhexosaminidase (HMR_0836)
   h2o + gm2a:gm2-ganglioside => gm2a + n-acetyl-d-galactosamine + alpha-n-acetylneuraminosyl-(2->3)-beta-d-galactosyl-(1->4)-beta-d-glucosylceramide(1-); gm3  (lysosome)
   Genes: LOC100756663 or LOC100756951 or LOC100766960 or Hexd or Hexa

Genes: Gal3st1, Galc, Gla, B3galnt1, LOC100756663, LOC100756951, LOC100766960, Hexd, Hexa, Gbgt1, Naga, LOC113830741, St3gal4, St3gal2, Lct, Glb1l, Glb1, St3gal5, St6galnac5, St6galnac4, St6galnac6, St6galnac3, Neu2, Neu3, Neu4, Neu1, B4galnt1, Gm2a, St8sia1, B3galt4, St8sia5, LOC113836690, B3gnt5, B4galt1, B4galt2, B4galt4, B4galt3, B3gnt2, B4gat1, B3gnt4, B3gnt3, Fut1, LOC113836307, Abo, LOC100757466